bile acids 3-O-epimerization in an organism or community that the file does not name
Subsystem of SRR22360819_bin.26 (ParkinsonLab/Chicken_microbiome), a genome-scale metabolic model of an organism or community that the file does not name. It holds 4 reactions and 1 gene.

1. 3alpha-Hydroxy-5beta-cholanate:NAD+ oxidoreductase, EC 1.1.1.52
   NAD + Lithocholate <=> H+ + NADH + 3-Oxo-5beta-cholanate  (cytosol)
   Genes: k141_4637_11222_12742
   KEGG R04139; MetaNetX MNXR108682

2. 3,7,12-trioxo-5beta-cholanate dehydrogenase, EC 1.1.1.52
   NAD + Cholate <=> H+ + NADH + (5beta,7alpha,12alpha)-7,12-dihydroxy-3-oxocholan-24-oate  (cytosol)
   Genes: k141_4637_11222_12742

3. 3alpha-hydroxycholanate dehydrogenase (NAD+) utilizing DCA, EC 1.1.1.52
   NAD + Deoxycholate <=> H+ + NADH + (5beta,12alpha)-12-hydroxy-3-oxocholan-24-oate  (cytosol)
   Genes: k141_4637_11222_12742

4. 3-alpha hydroxysteroid dehydrogenase, NAD+ dependent, EC 1.1.1.52
   NAD [cytosol] + Cholate [extracellular space] <=> H+ [cytosol] + NADH [cytosol] + (5beta,7alpha,12alpha)-7,12-dihydroxy-3-oxocholan-24-oate [extracellular space]
   Genes: k141_4637_11222_12742